Glycolysis / Gluconeogenesis in Escherichia coli (genome 562.13753)
Subsystem of BiGGr 562_13753, a genome-scale metabolic model of Escherichia coli (genome 562.13753). It holds 18 reactions and 32 genes.
The model file names no subsystems; reactions are grouped by the subsystem or pathway that their identifiers have in BiGG, VMH, KEGG or MetaCyc, so a group may be only a fragment of its pathway.

1. Glucose-1-phosphatase, EC 3.1.3.10
   D-glucopyranose 1-phosphate(2-) + H2O => D-glucopyranose + phosphate  (cytosol)
   Genes: MAILLFGJ_02918 or MAILLFGJ_04625 or MAILLFGJ_04436

2. hexokinase (D-glucose:ATP), EC 2.7.1.1, 2.7.1.2
   ATP(4-) + D-glucopyranose => ADP(3-) + D-glucopyranose 6-phosphate(2-) + hydron  (cytosol)
   Genes: MAILLFGJ_03000

3. pyruvate kinase, EC 2.7.1.40
   ADP(3-) + hydron + phosphonatoenolpyruvate => ATP(4-) + pyruvate  (cytosol)
   Genes: MAILLFGJ_02402 or MAILLFGJ_02222

4. glucose-1-phosphate adenylyltransferase, EC 2.7.7.27
   ATP(4-) + D-glucopyranose 1-phosphate(2-) + hydron => ADP alpha-D-glucoside(2-) + diphosphate(3-)  (cytosol)
   Genes: MAILLFGJ_04162

5. phosphoenolpyruvate synthase, EC 2.7.9.2
   ATP(4-) + H2O + pyruvate => adenosine 5'-monophosphate(2-) + 2 hydron + phosphonatoenolpyruvate + phosphate  (cytosol)
   Genes: MAILLFGJ_02248

6. glyceraldehyde-3-phosphate dehydrogenase, EC 1.2.1.12, 1.2.1.59
   glyceraldehyde 3-phosphate(2-) + NAD(1-) + phosphate <=> 3-phosphonato-D-glyceroyl phosphate(4-) + hydron + NADH(2-)  (cytosol)
   Genes: MAILLFGJ_02326 or MAILLFGJ_01928

7. phosphoglycerate kinase, EC 2.7.2.3
   3-phosphonato-D-glycerate(3-) + ATP(4-) <=> 3-phosphonato-D-glyceroyl phosphate(4-) + ADP(3-)  (cytosol)
   Genes: MAILLFGJ_03642

8. enolase, EC 4.2.1.11
   2-phosphonato-D-glycerate(3-) <=> H2O + phosphonatoenolpyruvate  (cytosol)
   Genes: MAILLFGJ_03459

9. phosphofructokinase, EC 2.7.1.11
   ATP(4-) + beta-D-fructofuranose 6-phosphate(2-) => ADP(3-) + beta-D-fructofuranose 1,6-bisphosphate(4-) + hydron  (cytosol)
   Genes: MAILLFGJ_04659 or MAILLFGJ_02268

10. fructose-bisphosphatase, EC 3.1.3.11
   beta-D-fructofuranose 1,6-bisphosphate(4-) + H2O => beta-D-fructofuranose 6-phosphate(2-) + phosphate  (cytosol)
   Genes: MAILLFGJ_00247 or MAILLFGJ_04668 or MAILLFGJ_03651 or MAILLFGJ_04436

11. glucose-6-phosphate isomerase, EC 5.3.1.9
   D-glucopyranose 6-phosphate(2-) <=> beta-D-fructofuranose 6-phosphate(2-)  (cytosol)
   Genes: MAILLFGJ_00025

12. fructose 6-phosphate aldolase, EC 4.1.2
   beta-D-fructofuranose 6-phosphate(2-) <=> dihydroxyacetone + glyceraldehyde 3-phosphate(2-)  (cytosol)
   Genes: MAILLFGJ_01339 or MAILLFGJ_04693

13. fructose-bisphosphate aldolase, EC 4.1.2.13
   beta-D-fructofuranose 1,6-bisphosphate(4-) <=> glycerone phosphate(2-) + glyceraldehyde 3-phosphate(2-)  (cytosol)
   Genes: MAILLFGJ_03641 or MAILLFGJ_02725

14. triose-phosphate isomerase, EC 5.3.1.1
   glycerone phosphate(2-) <=> glyceraldehyde 3-phosphate(2-)  (cytosol)
   Genes: MAILLFGJ_04662

15. pyruvate dehydrogenase, EC 1.2.1, 1.2.1.51, 1.2.4.1
   coenzyme A(4-) + NAD(1-) + pyruvate => acetyl-CoA(4-) + CO2 + NADH(2-)  (cytosol)
   Genes: MAILLFGJ_00622 and MAILLFGJ_00623 and MAILLFGJ_00621

16. glucose-6-phosphate phosphatase, EC 3.1.3.58, 3.1.3.9
   D-glucopyranose 6-phosphate(2-) + H2O => D-glucopyranose + phosphate  (cytosol)
   Genes: MAILLFGJ_01336 or MAILLFGJ_04566 or MAILLFGJ_02918

17. Glucose-1-phosphatase, EC 3.1.3.10
   D-glucopyranose 1-phosphate(2-) + H2O => D-glucopyranose + phosphate  (periplasm)
   Genes: MAILLFGJ_01515 or MAILLFGJ_00931

18. phosphoglycerate mutase, EC 5.4.2.1, 5.4.2.11, 5.4.2.12
   2-phosphonato-D-glycerate(3-) <=> 3-phosphonato-D-glycerate(3-)  (cytosol)
   Genes: MAILLFGJ_01269 or MAILLFGJ_04350

Genes: MAILLFGJ_00247, MAILLFGJ_04668, MAILLFGJ_03651, MAILLFGJ_04436, MAILLFGJ_04162, MAILLFGJ_02402, MAILLFGJ_02222, MAILLFGJ_02918, MAILLFGJ_04625, MAILLFGJ_03459, MAILLFGJ_03641, MAILLFGJ_02725, MAILLFGJ_02248, MAILLFGJ_00025, MAILLFGJ_03642, MAILLFGJ_01339, MAILLFGJ_04693, MAILLFGJ_02326, MAILLFGJ_01928, MAILLFGJ_03000, MAILLFGJ_00622, MAILLFGJ_00623, MAILLFGJ_00621, MAILLFGJ_01336, MAILLFGJ_04566, MAILLFGJ_01515, MAILLFGJ_00931, MAILLFGJ_04659, MAILLFGJ_02268, MAILLFGJ_01269, MAILLFGJ_04350, MAILLFGJ_04662